# Sulfur relay system - Staphylococcus aureus RF122
KEGG pathway sab04122
Organism: Staphylococcus aureus RF122 (Prokaryotes > Bacteria > Bacilli > Staphylococcus)
The steps and any description are KEGG's general ones. This genome's genes are matched to them by orthology.
Class: Genetic Information Processing > Folding, sorting and degradation

Interactions and regulation (reference wiring, genes placed by orthology):
* Key: -> activation, -| inhibition, => induced expression, =| repressed expression, --- binding, -+- dissociation, ..> indirect effect, -/- lost interaction, ... state change.
* moaD --- moeB
* moaD -> moaE
* SAB1575c [iscS]/SAB1493c [iscS] -> moeB
* SAB1575c [iscS]/SAB1493c [iscS] -> SAB1574c [thiI]

Genes:
* SAB1575c: probable aminotransferase [K04487; EC 2.8.1.7]
* SAB1493c: probable iron-sulfur cofactor synthesis protein [K04487; EC 2.8.1.7]
* trmU (SAB1492c): 5-methylaminomethyl-2-thiouridylate-methyltransferase tRNA [K00566; EC 2.8.1.13]
* moaE (SAB2143c): molybdopterin converting factor small subunit [K03635; EC 2.8.1.12]
* moaA (SAB2140c): molybdenum cofactor biosynthesis protein A [K03639; EC 4.1.99.22]
* moaD (SAB2142c): molybdopterin converting factor small subunit [K03636]
* moeB (SAB2148c): molybdopterin biosynthesis protein [K21029; EC 2.7.7.80]
* moaC (SAB2146): molybdenum cofactor biosynthesis protein [K03637; EC 4.6.1.17]
* moaB (SAB2147c): molybdenum cofactor biosynthesis protein [K03638; EC 2.7.7.75]
* SAB1574c: probable thiamine biosynthesis protein [K03151; EC 2.8.1.4]
